One subsystem of 1354.501 (emmamglass/ProbioticsAndWomensHealth), a genome-scale metabolic model of Enterococcus hirae: 12 reactions and 20 genes.
The model file names no subsystems; reactions are grouped by the subsystem or pathway that their identifiers have in BiGG, VMH, KEGG or MetaCyc, so a group may be only a fragment of its pathway.
Identifiers like daa:AKL17_1428 are KEGG genes, often of other species, which seem to stand in for this genome's matching genes.

reaction | equation | compartment | EC | gene rule | PMID
ANPRT | Anthranilate + PRPP -> N-5-phosphoribosyl-anthranilate + PPi + H+ | cytosol | 2.4.2.18 | daa:AKL17_1428 | -
L-Arogenate hydro-lyase (decarboxylating) | Pretyrosine + H+ -> H2O + CO2 + L-Phenylalanine | cytosol | 4.2.1.51, 4.2.1.91 | svc:STVA_04140 or fva:FV113G1_16900 or yro:CH64_3411 or dho:Dia5BBH33_14200 or ehr:EHR_02950 or bbay:A4V04_08065 | -
ATP:shikimate 3-phosphotransferase | Shikimate + ATP <-> 3-phosphoshikimate + ADP + H+ | cytosol | 2.7.1.71 | ehr:EHR_02955 | -
3-Phosphoshikimate 1-Carboxyvinyltransferase | Phosphoenolpyruvate + 3-phosphoshikimate -> 5-O--1-Carboxyvinyl-3-phosphoshikimate + Phosphate | cytosol | 2.5.1.19 | emg:BBD33_02220 or ehr:EHR_02960 | -
Chorismate Synthase | 5-O--1-Carboxyvinyl-3-phosphoshikimate -> Phosphate + Chorismate | cytosol | 4.2.3.5 | ehr:EHR_02975 | -
L-arogenate:2-oxoglutarate aminotransferase | Oxaloacetate + Pretyrosine <-> L-Aspartate + Prephenate | cytosol | 2.6.1.57, 2.6.1.78 | mdv:C5Q96_00430 | -
Prephenate Dehydratase | Prephenate + H+ -> H2O + CO2 + Phenylpyruvate | cytosol | 4.2.1.51, 4.2.1.91 | svc:STVA_04140 or fva:FV113G1_16900 or yro:CH64_3411 or dho:Dia5BBH33_14200 or ehr:EHR_02950 or bbay:A4V04_08065 | -
Prephenate Dehydrogenase | NAD + Prephenate -> NADH + CO2 + p-hydroxyphenylpyruvate | cytosol | 1.3.1.12 | emu:EMQU_0505 | -
Shikimate 5-Dehydrogenase | NADP + Shikimate <-> NADPH + H+ + 3-Dehydroshikimate | cytosol | 1.1.1.25, 1.1.1.282 | ptp:RCA23_c30470 or fpla:A4U99_01790 or ehr:EHR_12010 | -
3-DEHYDROQUINATE-DEHYDRATASE-RXN | 5-Dehydroquinate <-> 3-Dehydroshikimate + H2O | cytosol | 4.2.1.10 | ehr:EHR_09730 | -
Dahpsyn-Rxn.N | H2O + Phosphoenolpyruvate + D-Erythrose4-phosphate -> Phosphate + DAHP | cytosol | 2.5.1.54, 4.1.2.15 | ehr:EHR_02985 | -
3-Dehydroquinate-Synthase-Rxn.D | DAHP -> Phosphate + 5-Dehydroquinate | cytosol | 4.2.3.4 | cml:BN424_1542 or ehr:EHR_02980 | -

Subsystem: Phenylalanine, tyrosine and tryptophan biosynthesis